Transport [c, ce] in Saccharomyces cerevisiae S288C
Subsystem of The Consensus Genome-Scale Metabolic Model of Yeast (hongzhonglu/digital_cell_course), a genome-scale metabolic model of Saccharomyces cerevisiae S288C. It holds 29 reactions and 2 genes.

1. (1->3)-beta-D-glucan transport (r_1543)
   (1->3)-beta-D-glucan [cell envelope] ⇌ (1->3)-beta-D-glucan [cytoplasm]

2. choline transport (r_1684)
   choline [cell envelope] ⇌ choline [cytoplasm]
   Genes: HNM1 or PNS1

3. ATP transport, cytoplasm-cell envelope (r_3601)
   ATP [cytoplasm] ⇌ ATP [cell envelope]

4. ADP transport, cytoplasm-cell envelope (r_3602)
   ADP [cytoplasm] ⇌ ADP [cell envelope]

5. H+ transport, cytoplasm-cell envelope (r_3603)
   H+ [cytoplasm] ⇌ H+ [cell envelope]

6. palmitate transport, cell envelope-cytoplasm (r_3608)
   palmitate [cell envelope] ⇌ palmitate [cytoplasm]

7. palmitoleate transport, cell envelope-cytoplasm (r_3609)
   palmitoleate [cell envelope] ⇌ palmitoleate [cytoplasm]

8. stearate transport, cell envelope-cytoplasm (r_3610)
   stearate [cell envelope] ⇌ stearate [cytoplasm]

9. oleate transport, cell envelope-cytoplasm (r_3611)
   oleate [cell envelope] ⇌ oleate [cytoplasm]

10. icosanoyl-CoA transport, cell envelope-cytoplasm (r_3612)
   icosanoyl-CoA [cell envelope] ⇌ icosanoyl-CoA [cytoplasm]

11. docosanoyl-CoA transport, cell envelope-cytoplasm (r_3613)
   docosanoyl-CoA [cell envelope] ⇌ docosanoyl-CoA [cytoplasm]

12. tetracosanoyl-CoA transport, cell envelope-cytoplasm (r_3614)
   tetracosanoyl-CoA [cell envelope] ⇌ tetracosanoyl-CoA [cytoplasm]

13. hexacosanoyl-CoA transport, cell envelope-cytoplasm (r_3615)
   hexacosanoyl-CoA [cell envelope] ⇌ hexacosanoyl-CoA [cytoplasm]

14. 1-phosphatidyl-1D-myo-inositol 4,5-bisphosphate (1-16:0, 2-16:1) transport, cell envelope-cytoplasm (r_3616)
   1-phosphatidyl-1D-myo-inositol 4,5-bisphosphate (1-16:0, 2-16:1) [cell envelope] ⇌ 1-phosphatidyl-1D-myo-inositol 4,5-bisphosphate (1-16:0, 2-16:1) [cytoplasm]

15. 1-phosphatidyl-1D-myo-inositol 4,5-bisphosphate (1-16:1, 2-16:1) transport, cell envelope-cytoplasm (r_3617)
   1-phosphatidyl-1D-myo-inositol 4,5-bisphosphate (1-16:1, 2-16:1) [cell envelope] ⇌ 1-phosphatidyl-1D-myo-inositol 4,5-bisphosphate (1-16:1, 2-16:1) [cytoplasm]

16. 1-phosphatidyl-1D-myo-inositol 4,5-bisphosphate (1-18:0, 2-16:1) transport, cell envelope-cytoplasm (r_3618)
   1-phosphatidyl-1D-myo-inositol 4,5-bisphosphate (1-18:0, 2-16:1) [cell envelope] ⇌ 1-phosphatidyl-1D-myo-inositol 4,5-bisphosphate (1-18:0, 2-16:1) [cytoplasm]

17. 1-phosphatidyl-1D-myo-inositol 4,5-bisphosphate (1-18:1, 2-16:1) transport, cell envelope-cytoplasm (r_3619)
   1-phosphatidyl-1D-myo-inositol 4,5-bisphosphate (1-18:1, 2-16:1) [cell envelope] ⇌ 1-phosphatidyl-1D-myo-inositol 4,5-bisphosphate (1-18:1, 2-16:1) [cytoplasm]

18. 1-phosphatidyl-1D-myo-inositol 4,5-bisphosphate (1-16:0, 2-18:1) transport, cell envelope-cytoplasm (r_3620)
   1-phosphatidyl-1D-myo-inositol 4,5-bisphosphate (1-16:0, 2-18:1) [cell envelope] ⇌ 1-phosphatidyl-1D-myo-inositol 4,5-bisphosphate (1-16:0, 2-18:1) [cytoplasm]

19. 1-phosphatidyl-1D-myo-inositol 4,5-bisphosphate (1-16:1, 2-18:1) transport, cell envelope-cytoplasm (r_3621)
   1-phosphatidyl-1D-myo-inositol 4,5-bisphosphate (1-16:1, 2-18:1) [cell envelope] ⇌ 1-phosphatidyl-1D-myo-inositol 4,5-bisphosphate (1-16:1, 2-18:1) [cytoplasm]

20. 1-phosphatidyl-1D-myo-inositol 4,5-bisphosphate (1-18:0, 2-18:1) transport, cell envelope-cytoplasm (r_3622)
   1-phosphatidyl-1D-myo-inositol 4,5-bisphosphate (1-18:0, 2-18:1) [cell envelope] ⇌ 1-phosphatidyl-1D-myo-inositol 4,5-bisphosphate (1-18:0, 2-18:1) [cytoplasm]

21. 1-phosphatidyl-1D-myo-inositol 4,5-bisphosphate (1-18:1, 2-18:1) transport, cell envelope-cytoplasm (r_3623)
   1-phosphatidyl-1D-myo-inositol 4,5-bisphosphate (1-18:1, 2-18:1) [cell envelope] ⇌ 1-phosphatidyl-1D-myo-inositol 4,5-bisphosphate (1-18:1, 2-18:1) [cytoplasm]

22. 1-phosphatidyl-1D-myo-inositol 4-phosphate (1-16:0, 2-16:1) transport, cell envelope-cytoplasm (r_3624)
   1-phosphatidyl-1D-myo-inositol 4-phosphate (1-16:0, 2-16:1) [cell envelope] ⇌ 1-phosphatidyl-1D-myo-inositol 4-phosphate (1-16:0, 2-16:1) [cytoplasm]

23. 1-phosphatidyl-1D-myo-inositol 4-phosphate (1-16:1, 2-16:1) transport, cell envelope-cytoplasm (r_3625)
   1-phosphatidyl-1D-myo-inositol 4-phosphate (1-16:1, 2-16:1) [cell envelope] ⇌ 1-phosphatidyl-1D-myo-inositol 4-phosphate (1-16:1, 2-16:1) [cytoplasm]

24. 1-phosphatidyl-1D-myo-inositol 4-phosphate (1-18:0, 2-16:1) transport, cell envelope-cytoplasm (r_3626)
   1-phosphatidyl-1D-myo-inositol 4-phosphate (1-18:0, 2-16:1) [cell envelope] ⇌ 1-phosphatidyl-1D-myo-inositol 4-phosphate (1-18:0, 2-16:1) [cytoplasm]

25. 1-phosphatidyl-1D-myo-inositol 4-phosphate (1-18:1, 2-16:1) transport, cell envelope-cytoplasm (r_3627)
   1-phosphatidyl-1D-myo-inositol 4-phosphate (1-18:1, 2-16:1) [cell envelope] ⇌ 1-phosphatidyl-1D-myo-inositol 4-phosphate (1-18:1, 2-16:1) [cytoplasm]

26. 1-phosphatidyl-1D-myo-inositol 4-phosphate (1-16:0, 2-18:1) transport, cell envelope-cytoplasm (r_3628)
   1-phosphatidyl-1D-myo-inositol 4-phosphate (1-16:0, 2-18:1) [cell envelope] ⇌ 1-phosphatidyl-1D-myo-inositol 4-phosphate (1-16:0, 2-18:1) [cytoplasm]

27. 1-phosphatidyl-1D-myo-inositol 4-phosphate (1-16:1, 2-18:1) transport, cell envelope-cytoplasm (r_3629)
   1-phosphatidyl-1D-myo-inositol 4-phosphate (1-16:1, 2-18:1) [cell envelope] ⇌ 1-phosphatidyl-1D-myo-inositol 4-phosphate (1-16:1, 2-18:1) [cytoplasm]

28. 1-phosphatidyl-1D-myo-inositol 4-phosphate (1-18:0, 2-18:1) transport, cell envelope-cytoplasm (r_3630)
   1-phosphatidyl-1D-myo-inositol 4-phosphate (1-18:0, 2-18:1) [cell envelope] ⇌ 1-phosphatidyl-1D-myo-inositol 4-phosphate (1-18:0, 2-18:1) [cytoplasm]

29. 1-phosphatidyl-1D-myo-inositol 4-phosphate (1-18:1, 2-18:1) transport, cell envelope-cytoplasm (r_3631)
   1-phosphatidyl-1D-myo-inositol 4-phosphate (1-18:1, 2-18:1) [cell envelope] ⇌ 1-phosphatidyl-1D-myo-inositol 4-phosphate (1-18:1, 2-18:1) [cytoplasm]